AGORA2 Peptoniphilus harei ERR2221371: Vitamin B12 metabolism
Organism: Peptoniphilus harei ERR2221371
6 reactions.
Reactions are grouped by the subsystem they have in other AGORA2 strains.

1. Cobinamide adenyltransferase, EC 2.5.1.17
   ATP + Cobinamide + H+ <-> Adenosyl cobinamide + triphosphate(5-)  (cytoplasm)

2. Adenosyl cobinamide kinase, EC 2.7.1.156
   Adenosyl cobinamide + ATP -> Adenosyl cobinamide phosphate + ADP + H+  (cytoplasm)

3. Adenosyl cobinamide phosphate guanyltransferase, EC 2.7.1.156
   Adenosyl cobinamide phosphate + GTP + H+ -> Adenosine-GDP-cobinamide + Diphosphate  (cytoplasm)

4. Adenosylcobalamin 5-phosphate synthase, EC 3.1.3.73
   Adenosine-GDP-cobinamide + N1-(alpha-D-ribosyl)-5,6-dimethylbenzimidazole -> Adenosylcobalamin + GMP + H+  (cytoplasm)

5. Oxygen Independent coproporphyrinogen-III oxidase, EC 1.3.99.22
   2 S-Adenosyl-L-methionine + Coproporphyrinogen III -> 2 CO2 + 2 5-Deoxyadenosine + 2 L-methionine + Protoporphyrinogen IX  (cytoplasm)

6. alpha-ribazole 5-phosphate phosphatase, EC 3.1.3.-
   N1-(5-Phospho-alpha-D-ribosyl)-5,6-dimethylbenzimidazole + H2O -> phosphate + N1-(alpha-D-ribosyl)-5,6-dimethylbenzimidazole  (cytoplasm)